AGORA 1.03 Enterococcus faecalis TX1322: Thiamine metabolism
Organism: Enterococcus faecalis TX1322
7 reactions and 8 genes.

- ATP + L-cysteine + 1-deoxy-D-xylulose 5-phosphate + L-tyrosine => 4-Hydroxy-benzyl alcohol + 4-Methyl-5-(2-phosphoethyl)-thiazole + L-alanine + AMP + CO2 + H2O + H+ + Diphosphate in the cytosol. thiazole phosphate synthesis, encoded by 525278.3.peg.1174 or 525278.3.peg.2415 or 525278.3.peg.72.
- 2-Methyl-4-amino-5-hydroxymethylpyrimidine diphosphate + 4-Methyl-5-(2-phosphoethyl)-thiazole + H+ => Diphosphate + Thiamin monophosphate in the cytosol. thiamine-phosphate diphosphorylase (EC 2.5.1.3), encoded by 525278.3.peg.717.
- ATP + Thiamin => AMP + H+ + Thiamine diphosphate in the cytosol. Thiamin Pyrophosphokinase (Ec 2.7.6.2), encoded by 525278.3.peg.2146.
- H2O + Thiamin => 4-Amino-5-hydroxymethyl-2-methylpyrimidine + 4-Methyl-5-(2-hydroxyethyl)-thiazole + H+ in the cytosol. thiaminase (EC 3.5.99.2), encoded by 525278.3.peg.726.
- 4-Amino-5-hydroxymethyl-2-methylpyrimidine + ATP => 4-Amino-2-methyl-5-phosphomethylpyrimidine + ADP + H+ in the cytosol. hydroxymethylpyrimidine kinase (ATP) (EC 2.7.1.49), encoded by 525278.3.peg.718.
- 4-Amino-2-methyl-5-phosphomethylpyrimidine + ATP => 2-Methyl-4-amino-5-hydroxymethylpyrimidine diphosphate + ADP in the cytosol. phosphomethylpyrimidine kinase (EC 2.7.4.7), encoded by 525278.3.peg.718.
- 4-Methyl-5-(2-hydroxyethyl)-thiazole + ATP => 4-Methyl-5-(2-phosphoethyl)-thiazole + ADP + H+ in the cytosol. hydroxyethylthiazole kinase (EC 2.7.1.50), encoded by 525278.3.peg.716.